Streptomycin biosynthesis in an organism or community that the file does not name
Subsystem of Carter_MODEL (jplfaria/play), a genome-scale metabolic model of an organism or community that the file does not name. It holds 7 reactions.
The model file names no subsystems; reactions are grouped by the subsystem or pathway that their identifiers have in BiGG, VMH, KEGG or MetaCyc, so a group may be only a fragment of its pathway.

reaction | equation | compartment | EC | gene rule | PMID
R01183: myo-Inositol:NAD+ 2-oxidoreductase | L-Inositol + NAD <=> 2-Inosose + NADH + H+ | c | - | - | -
R02777: dTDP-6-deoxy-L-mannose:NADP+ 4-oxidoreductase | dTDP-rhamnose + NADP <=> dTDP-4-oxo-L-rhamnose + NADPH + H+ | c | - | - | -
R06514: dTDP-4-dehydro-6-deoxy-D-glucose 3,5-epimerase | dTDP-4-oxo-6-deoxy-D-glucose <=> dTDP-4-oxo-L-rhamnose | c | - | - | -
R02328: dTTP:alpha-D-glucose-1-phosphate thymidylyltransferase | TTP + Glucose-1-phosphate <=> PPi + dTDPglucose | c | - | - | -
R06513: dTDPglucose 4,6-hydro-lyase | dTDPglucose <=> dTDP-4-oxo-6-deoxy-D-glucose + H2O | c | - | - | -
R00299: ATP:D-glucose 6-phosphotransferase | ATP + D-Glucose <=> ADP + D-glucose-6-phosphate | c | - | - | -
R07324: 1D-myo-inositol-3-phosphate lyase (isomerizing) | D-glucose-6-phosphate <=> Inositol 3-phosphate | c | - | - | -